AGORA2 Bacteroides vulgatus CL09T03C04: Bile acid metabolism
Organism: Bacteroides vulgatus CL09T03C04
5 reactions.

1. Glycochenodeoxycholate hydrolysis by bile salt hydrolase (EC 3.5.1.24), periplasmatic (GCDCHOLBHSepp)
   glycochenodeoxycholate + H2O => chenodeoxycholate + Glycine + H+  (periplasm)

2. Glycodeoxycholate hydrolysis by bile salt hydrolase (EC 3.5.1.24), periplasmatic (GDCABSHepp)
   Glycodeoxycholic Acid + H2O => deoxycholic acid + Glycine + H+  (periplasm)

3. Taurochenodeoxycholate hydrolysis by bile salt hydrolase (EC 3.5.1.24, EC 3.5.1.74), periplasmatic (TCDCHOLBHSepp)
   H2O + taurochenodeoxycholate => chenodeoxycholate + H+ + Taurine  (periplasm)

4. Taurocholate hydrolysis by bile salt hydrolase (EC 3.5.1.24), periplasmatic (TCHOLBHSepp)
   H2O + taurocholate => Cholate + H+ + Taurine  (periplasm)

5. Taurodeoxycholate hydrolysis by bile salt hydrolase (EC 3.5.1.24), periplasmatic (TDCABSHepp)
   H2O + Taurodeoxycholic acid => deoxycholic acid + Taurine  (periplasm)